Cardiolipin Biosynthesis CL(20:3(11Z,14Z,17Z)/18:4(6Z,9Z,12Z,15Z)/20:5(5Z,8Z,11Z,14Z,17Z)/18:0) (SMP0244215)

Organism: Homo sapiens
Category: Metabolite Pathway / Metabolic

Description
Cardiolipin (CL) is an important component of the inner mitochondrial membrane where it constitutes about 20% of the total lipid composition. It is essential for the optimal function of numerous enzymes that are involved in mitochondrial energy metabolism (Wikipedia). Cardiolipin biosynthesis occurs mainly in the mitochondria, but there also exists an alternative synthesis route for CDP-diacylglycerol that takes place in the endoplasmic reticulum. This second route may supplement this pathway. All membrane-localized enzymes are coloured dark green in the image. First, dihydroxyacetone phosphate (or glycerone phosphate) from glycolysis is used by the cytosolic enzyme glycerol-3-phosphate dehydrogenase [NAD(+)] to synthesize sn-glycerol 3-phosphate. Second, the mitochondrial outer membrane enzyme glycerol-3-phosphate acyltransferase esterifies an acyl-group to the sn-1 position of sn-glycerol 3-phosphate to form 1-acyl-sn-glycerol 3-phosphate (lysophosphatidic acid or LPA). Third, the enzyme 1-acyl-sn-glycerol-3-phosphate acyltransferase converts LPA into phosphatidic acid (PA or 1,2-diacyl-sn-glycerol 3-phosphate) by esterifying an acyl-group to the sn-2 position of the glycerol backbone. PA is then transferred to the inner mitochondrial membrane to continue cardiolipin synthesis. Fourth, magnesium-dependent phosphatidate cytidylyltransferase catalyzes the conversion of PA into CDP-diacylglycerol. Fifth, CDP-diacylglycerol--glycerol-3-phosphate 3-phosphatidyltransferase synthesizes phosphatidylglycerophosphate (PGP). Sixth, phosphatidylglycerophosphatase and protein-tyrosine phosphatase dephosphorylates PGP to form phosphatidylglycerol (PG). Last, cardiolipin synthase catalyzes the synthesis of cardiolipin by transferring a phosphatidyl group from a second CDP-diacylglycerol to PG. It requires a divalent metal cation cofactor.

Proteins
Glycerol-3-phosphate dehydrogenase [NAD(+)], cytoplasmic (GPD1, P21695); 1-Acyl-sn-glycerol-3-phosphate acyltransferase epsilon (AGPAT5, Q9NUQ2); Phosphatidate cytidylyltransferase 2 (CDS2, O95674); CDP-diacylglycerol--glycerol-3-phosphate 3-phosphatidyltransferase, mitochondrial (PGS1, Q32NB8); Phosphatidylglycerophosphatase and protein-tyrosine phosphatase 1 (PTPMT1, Q8WUK0); Cardiolipin synthase (CRLS1, Q9UJA2); Glycerol-3-phosphate acyltransferase

Genes in the diagram
GPAM

Metabolites
Coenzyme A; Cytidine monophosphate; Cytidine triphosphate; Dihydroxyacetone phosphate; Eicosatrienoyl-CoA; Glycerol 3-phosphate; Hydrogen Ion; NAD; NADH; PG(16:0/16:0); Phosphate; Pyrophosphate; Stearidonoyl-CoA; Water

Reactions among these elements
1. Dihydroxyacetone phosphate + NADH => Glycerol 3-phosphate + NAD; catalysed by Glycerol-3-phosphate dehydrogenase [NAD(+)], cytoplasmic (GPD1)

References
PMID 16678169, PMID 21173190, PMID 22409430, PMID 16460752, PMID 24549054, PMID 7772607, PMID 14702039, PMID 17974005